Cardiolipin Biosynthesis CL(22:5(4Z,7Z,10Z,13Z,16Z)/18:2(9Z,12Z)/22:5(7Z,10Z,13Z,16Z,19Z)/22:5(4Z,7Z,10Z,13Z,16Z)) (SMP0095418, PW096439)

Organism: Rattus norvegicus
Category: Metabolic

Description
Cardiolipin (CL) is an important component of the inner mitochondrial membrane where it constitutes about 20% of the total lipid composition. It is essential for the optimal function of numerous enzymes that are involved in mitochondrial energy metabolism (Wikipedia). Cardiolipin biosynthesis occurs mainly in the mitochondria, but there also exists an alternative synthesis route for CDP-diacylglycerol that takes place in the endoplasmic reticulum. This second route may supplement this pathway. All membrane-localized enzymes are coloured dark green in the image. First, dihydroxyacetone phosphate (or glycerone phosphate) from glycolysis is used by the cytosolic enzyme glycerol-3-phosphate dehydrogenase [NAD(+)] to synthesize sn-glycerol 3-phosphate. Second, the mitochondrial outer membrane enzyme glycerol-3-phosphate acyltransferase esterifies an acyl-group to the sn-1 position of sn-glycerol 3-phosphate to form 1-acyl-sn-glycerol 3-phosphate (lysophosphatidic acid or LPA). Third, the enzyme 1-acyl-sn-glycerol-3-phosphate acyltransferase converts LPA into phosphatidic acid (PA or 1,2-diacyl-sn-glycerol 3-phosphate) by esterifying an acyl-group to the sn-2 position of the glycerol backbone. PA is then transferred to the inner mitochondrial membrane to continue cardiolipin synthesis. Fourth, magnesium-dependent phosphatidate cytidylyltransferase catalyzes the conversion of PA into CDP-diacylglycerol. Fifth, CDP-diacylglycerol--glycerol-3-phosphate 3-phosphatidyltransferase synthesizes phosphatidylglycerophosphate (PGP). Sixth, phosphatidylglycerophosphatase and protein-tyrosine phosphatase dephosphorylates PGP to form phosphatidylglycerol (PG). Last, cardiolipin synthase catalyzes the synthesis of cardiolipin by transferring a phosphatidyl group from a second CDP-diacylglycerol to PG. It requires a divalent metal cation cofactor.

Proteins
Phosphatidate cytidylyltransferase (Cds2, G3V8W2); Phosphatidylglycerophosphatase and protein-tyrosine phosphatase 1 (Ptpmt1, G3V7B6); CDP-diacylglycerol--glycerol-3-phosphate 3-phosphatidyltransferase (Pgs1, D4A5W8); Cardiolipin synthase (CMP-forming) (Crls1, Q5U2V5); Glycerol-3-phosphate dehydrogenase [NAD(+)] (Gpd1l, D3ZAP9); Glycerol-3-phosphate acyltransferase 2, mitochondrial (Gpat2, D3ZI76); 1-acylglycerol-3-phosphate O-acyltransferase 1

Metabolites
CDP-DG(22:5(4Z,7Z,10Z,13Z,16Z)/18:2(9Z,12Z)); CDP-DG(22:5(7Z,10Z,13Z,16Z,19Z)/22:5(4Z,7Z,10Z,13Z,16Z)); CL(22:5(4Z,7Z,10Z,13Z,16Z)/18:2(9Z,12Z)/22:5(7Z,10Z,13Z,16Z,19Z)/22:5(4Z,7Z,10Z,13Z,16Z)); Coenzyme A; Cytidine monophosphate; Cytidine triphosphate; Dihydroxyacetone phosphate; Glycerol 3-phosphate; Hydrogen Ion; LPA(22:5(4Z,7Z,10Z,13Z,16Z)/0:0); Linoleoyl-CoA; NAD; NADH; Osbondoyl-CoA; PA(22:5(4Z,7Z,10Z,13Z,16Z)/18:2(9Z,12Z)); PG(22:5(4Z,7Z,10Z,13Z,16Z)/18:2(9Z,12Z)); PGP(22:5(4Z,7Z,10Z,13Z,16Z)/18:2(9Z,12Z)); Phosphate; Pyrophosphate; Water

Reactions and transport
1. NADH + Dihydroxyacetone phosphate + Hydrogen Ion => NAD + Glycerol 3-phosphate; catalyst: Glycerol-3-phosphate dehydrogenase [NAD(+)], cytoplasmic (Gpd1l)
2. Osbondoyl-CoA + Glycerol 3-phosphate => Coenzyme A + LPA(22:5(4Z,7Z,10Z,13Z,16Z)/0:0); catalyst: Glycerol-3-phosphate acyltransferase 2, mitochondrial (Gpat2)
3. Linoleoyl-CoA + LPA(22:5(4Z,7Z,10Z,13Z,16Z)/0:0) => Coenzyme A + PA(22:5(4Z,7Z,10Z,13Z,16Z)/18:2(9Z,12Z)); catalyst: 1-acylglycerol-3-phosphate O-acyltransferase 1
4. Transport: PA(22:5(4Z,7Z,10Z,13Z,16Z)/18:2(9Z,12Z)) [Mitochondrial Outer Membrane] => PA(22:5(4Z,7Z,10Z,13Z,16Z)/18:2(9Z,12Z)) [Mitochondrial Inner Membrane]
5. PA(22:5(4Z,7Z,10Z,13Z,16Z)/18:2(9Z,12Z)) + Cytidine triphosphate => CDP-DG(22:5(4Z,7Z,10Z,13Z,16Z)/18:2(9Z,12Z)) + Pyrophosphate; catalyst: Phosphatidate cytidylyltransferase (Cds2); EC 2.7.7.41
6. CDP-DG(22:5(4Z,7Z,10Z,13Z,16Z)/18:2(9Z,12Z)) + Glycerol 3-phosphate => Cytidine monophosphate + PGP(22:5(4Z,7Z,10Z,13Z,16Z)/18:2(9Z,12Z)); catalyst: CDP-diacylglycerol--glycerol-3-phosphate 3-phosphatidyltransferase (Pgs1); EC 2.7.8.5
7. Water + PGP(22:5(4Z,7Z,10Z,13Z,16Z)/18:2(9Z,12Z)) => PG(22:5(4Z,7Z,10Z,13Z,16Z)/18:2(9Z,12Z)) + Phosphate; catalyst: Phosphatidylglycerophosphatase and protein-tyrosine phosphatase 1 (Ptpmt1)
8. CDP-DG(22:5(7Z,10Z,13Z,16Z,19Z)/22:5(4Z,7Z,10Z,13Z,16Z)) + PG(22:5(4Z,7Z,10Z,13Z,16Z)/18:2(9Z,12Z)) => Cytidine monophosphate + CL(22:5(4Z,7Z,10Z,13Z,16Z)/18:2(9Z,12Z)/22:5(7Z,10Z,13Z,16Z,19Z)/22:5(4Z,7Z,10Z,13Z,16Z)); catalyst: Cardiolipin synthase (CMP-forming) (Crls1)

Linked pathways
Glycolysis via Dihydroxyacetone phosphate